Transport, Inner Membrane in Escherichia coli (genome 562.28394) (part 2 of 2)
Subsystem of BiGGr 562_28394, a genome-scale metabolic model of Escherichia coli (genome 562.28394). It holds 301 reactions and 280 genes.
The model file names no subsystems; reactions are grouped by the subsystem or pathway that their identifiers have in BiGG, VMH, KEGG or MetaCyc, so a group may be only a fragment of its pathway.

reaction | equation | compartment | EC | gene rule | PMID
Na+/myo-inositol symporter (periplasm) | myo-inositol [periplasm] + sodium(1+) [periplasm] → myo-inositol [cytosol] + sodium(1+) [cytosol] | several | - | IHKEDPDF_03681 | -
L-methionine R-oxide transport via ABC system (periplasm) | ATP(4-) [cytosol] + H2O [cytosol] + L-methionine (R)-S-oxide [periplasm] → ADP(3-) [cytosol] + hydron [cytosol] + L-methionine (R)-S-oxide [cytosol] + phosphate [cytosol] | several | - | - | -
methanesulfonate transport via ABC system (periplasm) | ATP(4-) [cytosol] + H2O [cytosol] + methanesulfonate [periplasm] → ADP(3-) [cytosol] + hydron [cytosol] + methanesulfonate [cytosol] + phosphate [cytosol] | several | - | IHKEDPDF_00932 and IHKEDPDF_00935 and IHKEDPDF_00933 | -
maltose transport via ABC system (periplasm) | ATP(4-) [cytosol] + H2O [cytosol] + maltose [periplasm] → ADP(3-) [cytosol] + hydron [cytosol] + maltose [cytosol] + phosphate [cytosol] | several | 3.6.3.19 | IHKEDPDF_04033 and IHKEDPDF_04036 and IHKEDPDF_04032 and IHKEDPDF_04034 | -
Mannose-6-phosphate transport via phosphate antiport (periplasm) | alpha-D-mannose 6-phosphate(2-) [periplasm] + 2 phosphate [cytosol] → alpha-D-mannose 6-phosphate(2-) [cytosol] + 2 phosphate [periplasm] | several | - | IHKEDPDF_03668 | -
2-O-alpha-mannosyl-D-glycerate transport via PEP:Pyr PTS (periplasm) | 2-(alpha-D-mannosyl)-D-glycerate [periplasm] + phosphonatoenolpyruvate [cytosol] → 2-O-(6-phospho-alpha-D-mannosyl)-D-glycerate [cytosol] + pyruvate [cytosol] | several | - | IHKEDPDF_02422 and IHKEDPDF_00729 and IHKEDPDF_02423 | -
Cobinamide transport via ABC system (uptake, periplasm) | ATP(4-) [cytosol] + cobinamide [periplasm] + H2O [cytosol] → ADP(3-) [cytosol] + cobinamide [cytosol] + hydron [cytosol] + phosphate [cytosol] | several | 3.6.3.33 | IHKEDPDF_01716 and IHKEDPDF_00152 and IHKEDPDF_01714 | -
mannitol transport via PEP:Pyr PTS (periplasm) | D-mannitol [periplasm] + phosphonatoenolpyruvate [cytosol] → D-mannitol 1-phosphate(2-) [cytosol] + pyruvate [cytosol] | several | - | (IHKEDPDF_02422 and IHKEDPDF_03599 and IHKEDPDF_02423) or (IHKEDPDF_02422 and IHKEDPDF_02937 and IHKEDPDF_02936 and IHKEDPDF_02423) or (IHKEDPDF_02422 and IHKEDPDF_02707 and IHKEDPDF_02705 and IHKEDPDF_02706 and IHKEDPDF_02423) | -
NMN permease (periplasm) | NMN(-) [periplasm] → NMN(-) [cytosol] | several | - | IHKEDPDF_00750 | -
Pantothenate sodium symporter (periplasm) | sodium(1+) [periplasm] + (R)-pantothenate [periplasm] → sodium(1+) [cytosol] + (R)-pantothenate [cytosol] | several | - | IHKEDPDF_03250 | -
L-proline transport via ABC system (periplasm) | ATP(4-) [cytosol] + H2O [cytosol] + L-proline [periplasm] → ADP(3-) [cytosol] + hydron [cytosol] + phosphate [cytosol] + L-proline [cytosol] | several | - | IHKEDPDF_02679 and IHKEDPDF_02680 and IHKEDPDF_02681 | -
Na+/Proline-L symporter (periplasm) | sodium(1+) [periplasm] + L-proline [periplasm] → sodium(1+) [cytosol] + L-proline [cytosol] | several | - | IHKEDPDF_01015 | -
putrescine transport via ABC system (periplasm) | ATP(4-) [cytosol] + H2O [cytosol] + 1,4-butanediammonium [periplasm] → ADP(3-) [cytosol] + hydron [cytosol] + phosphate [cytosol] + 1,4-butanediammonium [cytosol] | several | 3.6.3.31 | (IHKEDPDF_00853 and IHKEDPDF_00854 and IHKEDPDF_00856 and IHKEDPDF_00855) or (IHKEDPDF_01442 and IHKEDPDF_01444 and IHKEDPDF_01443 and IHKEDPDF_01445) or (IHKEDPDF_01121 and IHKEDPDF_01122 and IHKEDPDF_01120 and IHKEDPDF_01119) | -
Adenosylcobalamin transport via ABC system (periplasm) | cobamamide [periplasm] + ATP(4-) [cytosol] + H2O [cytosol] → cobamamide [cytosol] + ADP(3-) [cytosol] + hydron [cytosol] + phosphate [cytosol] | several | - | IHKEDPDF_01714 and IHKEDPDF_00152 and IHKEDPDF_01716 | -
L-carnitine transport via ABC system (periplasm) | ATP(4-) [cytosol] + (R)-carnitine [periplasm] + H2O [cytosol] → ADP(3-) [cytosol] + (R)-carnitine [cytosol] + hydron [cytosol] + phosphate [cytosol] | several | - | IHKEDPDF_02681 and IHKEDPDF_02679 and IHKEDPDF_02680 | -
crotonobetaine transport via ABC system (periplasm) | ATP(4-) [cytosol] + (E)-4-(trimethylammonio)but-2-enoate [periplasm] + H2O [cytosol] → ADP(3-) [cytosol] + (E)-4-(trimethylammonio)but-2-enoate [cytosol] + hydron [cytosol] + phosphate [cytosol] | several | - | IHKEDPDF_02680 and IHKEDPDF_02679 and IHKEDPDF_02681 | -
D-ribose transport via ABC system (periplasm) | ATP(4-) [cytosol] + H2O [cytosol] + D-ribofuranose [periplasm] → ADP(3-) [cytosol] + hydron [cytosol] + phosphate [cytosol] + D-ribofuranose [cytosol] | several | 3.6.3.17 | (IHKEDPDF_04237 and IHKEDPDF_04235 and IHKEDPDF_04236 and IHKEDPDF_04238) or (IHKEDPDF_03752 and IHKEDPDF_03753 and IHKEDPDF_03751 and IHKEDPDF_03750) or (IHKEDPDF_04094 and IHKEDPDF_04092 and IHKEDPDF_04093) | -
Glycerol-3-phosphate : phosphate antiporter (periplasm) | sn-glycerol 3-phosphate(2-) [periplasm] + phosphate [cytosol] → sn-glycerol 3-phosphate(2-) [cytosol] + phosphate [periplasm] | several | - | IHKEDPDF_02243 | -
glycolate transport via sodium symport (periplasm) | glycolate [periplasm] + sodium(1+) [periplasm] → glycolate [cytosol] + sodium(1+) [cytosol] | several | - | IHKEDPDF_04071 | -
glycerol transport via channel (periplasm) | glycerol [cytosol] ⇌ glycerol [periplasm] | several | - | IHKEDPDF_03927 | -
H2O transport via diffusion (periplasm) | H2O [periplasm] ⇌ H2O [cytosol] | several | - | IHKEDPDF_00874 | -
L-glutamine transport via ABC system (periplasm) | ATP(4-) [cytosol] + L-glutamine [periplasm] + H2O [cytosol] → ADP(3-) [cytosol] + L-glutamine [cytosol] + hydron [cytosol] + phosphate [cytosol] | several | 3.6.3.21 | IHKEDPDF_00810 and IHKEDPDF_00808 and IHKEDPDF_00809 | -
L-glutamate transport via ABC system (periplasm) | ATP(4-) [cytosol] + L-glutamate(1-) [periplasm] + H2O [cytosol] → ADP(3-) [cytosol] + L-glutamate(1-) [cytosol] + hydron [cytosol] + phosphate [cytosol] | several | 3.6.3.21 | IHKEDPDF_00654 and IHKEDPDF_00656 and IHKEDPDF_00655 and IHKEDPDF_00653 | -
L-histidine transport via ABC system (periplasm) | ATP(4-) [cytosol] + H2O [cytosol] + L-histidine zwitterion [periplasm] → ADP(3-) [cytosol] + hydron [cytosol] + L-histidine zwitterion [cytosol] + phosphate [cytosol] | several | 3.6.3.21 | IHKEDPDF_02313 and IHKEDPDF_02312 and IHKEDPDF_02314 and IHKEDPDF_02315 | -
Na+/glutamate symport (periplasm) | L-glutamate(1-) [periplasm] + sodium(1+) [periplasm] → L-glutamate(1-) [cytosol] + sodium(1+) [cytosol] | several | - | IHKEDPDF_03654 | -
Glyceraldehyde facilitated diffusion (periplasm) | D-glyceraldehyde [periplasm] ⇌ D-glyceraldehyde [cytosol] | several | - | IHKEDPDF_03927 | -
D-glucose transport via PEP:Pyr PTS (periplasm) | D-glucopyranose [periplasm] + phosphonatoenolpyruvate [cytosol] → D-glucopyranose 6-phosphate(2-) [cytosol] + pyruvate [cytosol] | several | - | (IHKEDPDF_01623 and IHKEDPDF_02422 and IHKEDPDF_02424 and IHKEDPDF_02423) or (IHKEDPDF_01097 and IHKEDPDF_02423 and IHKEDPDF_02422 and IHKEDPDF_02424) or (IHKEDPDF_01823 and IHKEDPDF_02422 and IHKEDPDF_01822 and IHKEDPDF_01821 and IHKEDPDF_02423) | -
Urea transport via facilitate diffusion (periplasm) | carbamimidic acid [periplasm] ⇌ carbamimidic acid [cytosol] | several | - | IHKEDPDF_03927 | -
sn-Glycerol 3-phosphate transport via ABC system (periplasm) | ATP(4-) [cytosol] + sn-glycerol 3-phosphate(2-) [periplasm] + H2O [cytosol] → ADP(3-) [cytosol] + sn-glycerol 3-phosphate(2-) [cytosol] + hydron [cytosol] + phosphate [cytosol] | several | 3.6.3.20 | IHKEDPDF_03445 and IHKEDPDF_03444 and IHKEDPDF_03446 and IHKEDPDF_03443 | -
D-galactose transport via ABC system (periplasm) | ATP(4-) [cytosol] + alpha-D-galactose [periplasm] + H2O [cytosol] → ADP(3-) [cytosol] + alpha-D-galactose [cytosol] + hydron [cytosol] + phosphate [cytosol] | several | 3.6.3.17 | (IHKEDPDF_02150 and IHKEDPDF_02151 and IHKEDPDF_02152) or (IHKEDPDF_04235 and IHKEDPDF_04237 and IHKEDPDF_04236 and IHKEDPDF_04238) | -
arsenite efflux via ATP hydrolysis (periplasm) | arsenite(3-) [cytosol] + ATP(4-) [cytosol] + H2O [cytosol] → ADP(3-) [cytosol] + arsenite(3-) [periplasm] + hydron [cytosol] + phosphate [cytosol] | several | 3.6.3.16 | IHKEDPDF_03497 | -
cellobiose transport via PEP:Pyr PTS | cellobiose [extracellular space] + phosphonatoenolpyruvate [cytosol] → 6-phosphonato-beta-D-glucosyl-(1->4)-D-glucose(2-) [cytosol] + pyruvate [cytosol] | several | - | (IHKEDPDF_02718 and IHKEDPDF_02423 and IHKEDPDF_02422) or (IHKEDPDF_02423 and IHKEDPDF_01743 and IHKEDPDF_01742 and IHKEDPDF_01741 and IHKEDPDF_02422) | -
D-mannose transport via PEP:Pyr PTS (periplasm) | D-mannopyranose [periplasm] + phosphonatoenolpyruvate [cytosol] → alpha-D-mannose 6-phosphate(2-) [cytosol] + pyruvate [cytosol] | several | - | IHKEDPDF_01823 and IHKEDPDF_01822 and IHKEDPDF_01821 and IHKEDPDF_02423 and IHKEDPDF_02422 | -
maltose transport via PEP:Pyr PTS (periplasm) | maltose [periplasm] + phosphonatoenolpyruvate [cytosol] → alpha-maltose 6'-phosphate(2-) [cytosol] + pyruvate [cytosol] | several | - | IHKEDPDF_01623 and IHKEDPDF_02424 and IHKEDPDF_02422 and IHKEDPDF_02423 | -
D-cysteine uptake via ABC system (periplasm) | ATP(4-) [cytosol] + D-cysteine zwitterion [periplasm] + H2O [cytosol] → ADP(3-) [cytosol] + D-cysteine zwitterion [cytosol] + hydron [cytosol] + phosphate [cytosol] | several | - | - | -
D-glucose transport via ABC system (periplasm) | ATP(4-) [cytosol] + D-glucopyranose [periplasm] + H2O [cytosol] → ADP(3-) [cytosol] + D-glucopyranose [cytosol] + hydron [cytosol] + phosphate [cytosol] | several | 3.6.3.17 | IHKEDPDF_02151 and IHKEDPDF_02150 and IHKEDPDF_02152 | -
O-Acetyl-L-serine export via facilitated transport | O-acetyl-L-serine [cytosol] → O-acetyl-L-serine [periplasm] | several | - | IHKEDPDF_02588 or IHKEDPDF_01534 | -
sn-glycerol-3-phosphoglycerol transport via ABC system (periplasm) | ATP(4-) [cytosol] + sn-glycero-3-phosphoglycerol(1-) [periplasm] + H2O [cytosol] → ADP(3-) [cytosol] + sn-glycero-3-phosphoglycerol(1-) [cytosol] + hydron [cytosol] + phosphate [cytosol] | several | - | IHKEDPDF_03443 and IHKEDPDF_03444 and IHKEDPDF_03446 and IHKEDPDF_03445 | -
sn-glycerol-3-phosphoethanolamine transport via ABC system (periplasm) | ATP(4-) [cytosol] + 1-(sn-glycero-3-O-phosphonato)-1D-myo-inositol [periplasm] + H2O [cytosol] → ADP(3-) [cytosol] + 1-(sn-glycero-3-O-phosphonato)-1D-myo-inositol [cytosol] + hydron [cytosol] + phosphate [cytosol] | several | - | IHKEDPDF_03443 and IHKEDPDF_03444 and IHKEDPDF_03446 and IHKEDPDF_03445 | -
sn-glycerol-3-phosphoserine transport via ABC system (periplasm) | ATP(4-) [cytosol] + sn-glycero-3-phosphoserine(1-) [periplasm] + H2O [cytosol] → ADP(3-) [cytosol] + sn-glycero-3-phosphoserine(1-) [cytosol] + hydron [cytosol] + phosphate [cytosol] | several | - | IHKEDPDF_03443 and IHKEDPDF_03444 and IHKEDPDF_03446 and IHKEDPDF_03445 | -
phosphatidate transport via ABC system (n-C16:0, periplasm) | ATP(4-) [cytosol] + H2O [cytosol] + 1,2-dihexadecanoyl-sn-glycerol-3-phosphate(2-) [cytosol] → ADP(3-) [cytosol] + hydron [cytosol] + 1,2-dihexadecanoyl-sn-glycerol-3-phosphate(2-) [periplasm] + phosphate [cytosol] | several | - | IHKEDPDF_00913 | -
D-alanyl-D-alanine (DalaDala) transport via ABC system (periplasm) | D-alanyl-D-alanine zwitterion [periplasm] + ATP(4-) [cytosol] + H2O [cytosol] → ADP(3-) [cytosol] + D-alanyl-D-alanine zwitterion [cytosol] + hydron [cytosol] + phosphate [cytosol] | several | - | (IHKEDPDF_03541 and IHKEDPDF_03539 and IHKEDPDF_03540 and IHKEDPDF_03537 and IHKEDPDF_03538) or (IHKEDPDF_01489 and IHKEDPDF_01488 and IHKEDPDF_01485 and IHKEDPDF_01487 and IHKEDPDF_01486) | -
sn-glycerol-3-phosphoethanolamine transport via ABC system (periplasm) | ATP(4-) [cytosol] + glycerophosphatidylethanolamine [periplasm] + H2O [cytosol] → ADP(3-) [cytosol] + glycerophosphatidylethanolamine [cytosol] + hydron [cytosol] + phosphate [cytosol] | several | - | IHKEDPDF_03443 and IHKEDPDF_03444 and IHKEDPDF_03446 and IHKEDPDF_03445 | -
sn-glycerol-3-phosphocholine transport via ABC system (periplasm) | ATP(4-) [cytosol] + choline alfoscerate [periplasm] + H2O [cytosol] → ADP(3-) [cytosol] + choline alfoscerate [cytosol] + hydron [cytosol] + phosphate [cytosol] | several | - | IHKEDPDF_03443 and IHKEDPDF_03444 and IHKEDPDF_03446 and IHKEDPDF_03445 | -
1,2 diacylglycerol transport via flipping (periplasm to cytoplasm, n-C14:1) | 1,2-di-(7Z-tetradecenoyl)-sn-glycerol [periplasm] → 1,2-di-(7Z-tetradecenoyl)-sn-glycerol [cytosol] | several | - | - | -
L-Prolinylglycine (Pro-Gly) transport via ABC system (periplasm) | ATP(4-) [cytosol] + H2O [cytosol] + L-prolinylglycine zwitterion [periplasm] → ADP(3-) [cytosol] + hydron [cytosol] + phosphate [cytosol] + L-prolinylglycine zwitterion [cytosol] | several | - | IHKEDPDF_03541 and IHKEDPDF_03539 and IHKEDPDF_03537 and IHKEDPDF_03538 and IHKEDPDF_03540 | -
Fructose transport via PEP:Pyr PTS (f6p generating) (periplasm) | beta-D-fructofuranose [periplasm] + phosphonatoenolpyruvate [cytosol] → beta-D-fructofuranose 6-phosphate(2-) [cytosol] + pyruvate [cytosol] | several | - | IHKEDPDF_01822 and IHKEDPDF_01821 and IHKEDPDF_02423 and IHKEDPDF_01823 and IHKEDPDF_02422 | -
Glucose-6-phosphate transport via phosphate antiport (periplasm) | D-glucopyranose 6-phosphate(2-) [periplasm] + 2 phosphate [cytosol] → D-glucopyranose 6-phosphate(2-) [cytosol] + 2 phosphate [periplasm] | several | - | IHKEDPDF_03668 | -
(S)-Propane-1,2-diol facilitated transport (periplasm) | (S)-propane-1,2-diol [periplasm] ⇌ (S)-propane-1,2-diol [cytosol] | several | - | - | -
D-glucosamine transport via PEP:Pyr PTS (periplasm) | 2-ammonio-2-deoxy-D-glucopyranose [periplasm] + phosphonatoenolpyruvate [cytosol] → alpha-D-glucosamine 6-phosphate(1-) [cytosol] + pyruvate [cytosol] | several | - | IHKEDPDF_02422 and IHKEDPDF_02423 and IHKEDPDF_01823 and IHKEDPDF_01821 and IHKEDPDF_01822 | -
(R)-Propane-1,2-diol facilitated transport (periplasm) | (R)-propane-1,2-diol [periplasm] ⇌ (R)-propane-1,2-diol [cytosol] | several | - | - | -
KDO(2)-lipid IV A transport via ABC system (periplasm) | ATP(4-) [cytosol] + H2O [cytosol] + (KDO)2-lipid IVA(6-) [cytosol] → ADP(3-) [cytosol] + hydron [cytosol] + (KDO)2-lipid IVA(6-) [periplasm] + phosphate [cytosol] | several | - | IHKEDPDF_00913 | -
Fructose-6-phosphate transport via phosphate antiport (periplasm) | beta-D-fructofuranose 6-phosphate(2-) [periplasm] + 2 phosphate [cytosol] → beta-D-fructofuranose 6-phosphate(2-) [cytosol] + 2 phosphate [periplasm] | several | - | IHKEDPDF_03668 | -
propanal transport via channel (periplasm) | propanal [cytosol] ⇌ propanal [periplasm] | several | - | - | -
D-Glucosamine 6-phosphate transport via phosphate antiport (periplasm) | alpha-D-glucosamine 6-phosphate(1-) [periplasm] + 2 phosphate [cytosol] → alpha-D-glucosamine 6-phosphate(1-) [cytosol] + 2 phosphate [periplasm] | several | - | IHKEDPDF_03668 | -
phosphatidylethanolamine transport via ABC system (n-C16:0, periplasm) | ATP(4-) [cytosol] + H2O [cytosol] + 1,2-dihexadecanoyl-sn-glycero-3-phosphoethanolamine zwitterion [cytosol] → ADP(3-) [cytosol] + hydron [cytosol] + 1,2-dihexadecanoyl-sn-glycero-3-phosphoethanolamine zwitterion [periplasm] + phosphate [cytosol] | several | - | IHKEDPDF_00913 | -
1,2 diacylglycerol transport via flipping (periplasm to cytoplasm, n-C14:0) | 1,2 ditetradecanoylglycerol [periplasm] → 1,2 ditetradecanoylglycerol [cytosol] | several | - | - | -
1,2 diacylglycerol transport via flipping (periplasm to cytoplasm, n-C16:0) | 1,2-dipalmitoyl-sn-glycerol [periplasm] → 1,2-dipalmitoyl-sn-glycerol [cytosol] | several | - | - | -
1,2 diacylglycerol transport via flipping (periplasm to cytoplasm, n-C18:0) | 1,2-dioctadecanoyl-sn-glycerol [periplasm] → 1,2-dioctadecanoyl-sn-glycerol [cytosol] | several | - | - | -
phosphatidate transport via ABC system (n-C14:0, periplasm) | ATP(4-) [cytosol] + H2O [cytosol] + 1,2-dimyrsitoylphosphatidate(2-) [cytosol] → ADP(3-) [cytosol] + hydron [cytosol] + 1,2-dimyrsitoylphosphatidate(2-) [periplasm] + phosphate [cytosol] | several | - | IHKEDPDF_00913 | -
1,2 diacylglycerol transport via flipping (periplasm to cytoplasm, n-C12:0) | 1,2-dilauroyl-sn-glycerol [periplasm] → 1,2-dilauroyl-sn-glycerol [cytosol] | several | - | - | -
2-Acyl-sn-glycero-3-phosphoethanolamine (n-C14:0) transporter via facilitated diffusion (periplasm) | PE(0:0/14:0) [periplasm] → PE(0:0/14:0) [cytosol] | several | - | IHKEDPDF_02840 | -
2-Acyl-sn-glycero-3-phosphoethanolamine (n-C16:0) transporter via facilitated diffusion (periplasm) | 2-hexadecanoyl-sn-glycero-3-phosphoethanolamine zwitterion [periplasm] → 2-hexadecanoyl-sn-glycero-3-phosphoethanolamine zwitterion [cytosol] | several | - | IHKEDPDF_02840 | -
2-Acyl-sn-glycero-3-phosphoethanolamine (n-C18:0) transporter via facilitated diffusion (periplasm) | 2-octadecanoyl-sn-glycero-3-phosphoethanolamine [periplasm] → 2-octadecanoyl-sn-glycero-3-phosphoethanolamine [cytosol] | several | - | IHKEDPDF_02840 | -
phosphatidylethanolamine transport via ABC system (n-C18:0, periplasm) | ATP(4-) [cytosol] + H2O [cytosol] + 1,2-distearoylphosphatidylethanolamine zwitterion [cytosol] → ADP(3-) [cytosol] + hydron [cytosol] + 1,2-distearoylphosphatidylethanolamine zwitterion [periplasm] + phosphate [cytosol] | several | - | IHKEDPDF_00913 | -
L-Cysteinylglycine (Cys-Gly) transport via ABC system (periplasm) | ATP(4-) [cytosol] + L-cysteinylglycine zwitterion [periplasm] + H2O [cytosol] → ADP(3-) [cytosol] + L-cysteinylglycine zwitterion [cytosol] + hydron [cytosol] + phosphate [cytosol] | several | - | IHKEDPDF_03541 and IHKEDPDF_03539 and IHKEDPDF_03540 and IHKEDPDF_03537 and IHKEDPDF_03538 | -
1,2 diacylglycerol transport via flipping (periplasm to cytoplasm, n-C16:1) | 1,2-di-palmitoleoyl-2-sn-glycerol [periplasm] → 1,2-di-palmitoleoyl-2-sn-glycerol [cytosol] | several | - | - | -
1,2 diacylglycerol transport via flipping (periplasm to cytoplasm, n-C18:1) | 1,2-di-[(11Z)-octadecenoyl]glycerol [periplasm] → 1,2-di-[(11Z)-octadecenoyl]glycerol [cytosol] | several | - | - | -
Na+/Propionate symporter (periplasm) | sodium(1+) [periplasm] + propionate [periplasm] → sodium(1+) [cytosol] + propionate [cytosol] | several | - | IHKEDPDF_01015 | -
D-xylonate reversible tranposrt (periplasm) | D-xylonate [periplasm] ⇌ D-xylonate [cytosol] | several | - | - | -
2-Deoxy-D-glucose transport via PEP:Pyr PTS (periplasm) | 2-deoxy-D-glucopyranose [periplasm] + phosphonatoenolpyruvate [cytosol] → 2-deoxy-D-glucopyranose 6-phosphate(2-) [cytosol] + pyruvate [cytosol] | several | - | IHKEDPDF_02422 and IHKEDPDF_01821 and IHKEDPDF_01823 and IHKEDPDF_02423 and IHKEDPDF_01822 | -
arbutin transport via PEP:Pyr PTS (periplasm) | hydroquinone O-beta-D-glucopyranoside [periplasm] + phosphonatoenolpyruvate [cytosol] → arbutin 6-phosphate(2-) [cytosol] + pyruvate [cytosol] | several | - | (IHKEDPDF_03724 and IHKEDPDF_02423 and IHKEDPDF_02422) or (IHKEDPDF_02718 and IHKEDPDF_02423 and IHKEDPDF_02422) | -
pyridoxal import | pyridoxal [periplasm] → pyridoxal [cytosol] | several | - | - | -
Na+/ 2,3-Dioxo-L-gulonate symport (periplasm) | 2,3-diketogulonate [periplasm] + sodium(1+) [periplasm] → 2,3-diketogulonate [cytosol] + sodium(1+) [cytosol] | several | - | IHKEDPDF_03576 and IHKEDPDF_03578 and IHKEDPDF_03577 | -
pyridoxine import | pyridoxine [periplasm] → pyridoxine [cytosol] | several | - | - | -
pyridoxamine import | pyridoxaminium(1+) [periplasm] → pyridoxaminium(1+) [cytosol] | several | - | - | -
chitobiose transport via PEP:Pyr PTS (periplasm) | N,N'-diacetylchitobiose [periplasm] + phosphonatoenolpyruvate [cytosol] → diacetylchitobiose-6'-phosphate(2-) [cytosol] + pyruvate [cytosol] | several | - | IHKEDPDF_01743 and IHKEDPDF_01742 and IHKEDPDF_01741 and IHKEDPDF_02422 and IHKEDPDF_02423 | -
F- efflux transport | fluoride [cytosol] → fluoride [periplasm] | several | - | IHKEDPDF_00625 | -
2,3-dihydroxypropane 1-sulfonate transporter | 3-sulfopropanediol(1-) [cytosol] → 3-sulfopropanediol(1-) [periplasm] | several | - | IHKEDPDF_03874 | -
sulfoquinovose transporter | 6-sulfo-alpha-D-quinovose(1-) [periplasm] → 6-sulfo-alpha-D-quinovose(1-) [cytosol] | several | - | IHKEDPDF_03873 | -
Quinate transport (periplasm) | (-)-quinic acid [periplasm] ⇌ (-)-quinic acid [cytosol] | several | - | - | -
sn-Glycerol 2-phosphate transport via ABC system (periplasm) | ATP(4-) [cytosol] + glycerol 2-phosphate(2-) [periplasm] + H2O [cytosol] → ADP(3-) [cytosol] + glycerol 2-phosphate(2-) [cytosol] + hydron [cytosol] + phosphate [cytosol] | several | - | IHKEDPDF_03443 and IHKEDPDF_03446 and IHKEDPDF_03444 and IHKEDPDF_03445 | -
cystine efflux transport | L-cystine [cytosol] → L-cystine [periplasm] | several | - | IHKEDPDF_03943 | -
pseudouridine transport via permease | pseudouridine [periplasm] → pseudouridine [cytosol] | several | - | IHKEDPDF_02166 | -
Methane Transport(periplasm) | methane [cytosol] → methane [periplasm] | several | - | - | -
copper transport out via permease (no H+) | copper(1+) [cytosol] → copper(1+) [periplasm] | several | - | IHKEDPDF_03284 or IHKEDPDF_00463 or IHKEDPDF_01332 or IHKEDPDF_00574 or IHKEDPDF_04168 or IHKEDPDF_02928 or IHKEDPDF_00807 | -
CO2 transporter via diffusion (periplasm) | CO2 [periplasm] ⇌ CO2 [cytosol] | several | - | none (spontaneous) | -
acetaldehyde reversible transport (periplasm) | acetaldehyde [periplasm] ⇌ acetaldehyde [cytosol] | several | - | none (spontaneous) | -
formaldehyde transport via diffusion (periplasm) | formaldehyde [periplasm] ⇌ formaldehyde [cytosol] | several | - | none (spontaneous) | -
h2s transport (periplasm) | hydrogen sulfide [cytosol] → hydrogen sulfide [periplasm] | several | - | none (spontaneous) | -
hydrogen transport diffusion (periplasm) | dihydrogen [periplasm] ⇌ dihydrogen [cytosol] | several | - | none (spontaneous) | -
Methanol reversible transport via diffusion (periplasm) | methanol [periplasm] ⇌ methanol [cytosol] | several | - | none (spontaneous) | -
ethanol reversible transport via diffusion (periplasm) | ethanol [periplasm] ⇌ ethanol [cytosol] | several | - | none (spontaneous) | -
Dimethyl sulfoxide transport via diffusion (periplasm) | dimethyl sulfoxide [periplasm] ⇌ dimethyl sulfoxide [cytosol] | several | - | none (spontaneous) | -
Galactitol transport via PEP:Pyr PTS (periplasm) | galactitol [periplasm] + phosphonatoenolpyruvate [cytosol] → galactitol 1-phosphate(2-) [cytosol] + pyruvate [cytosol] | several | - | GAP | -
methylpshophonic acid abc transporter | ATP(4-) [cytosol] + H2O [cytosol] + methylphosphonate(1-) [periplasm] → ADP(3-) [cytosol] + hydron [cytosol] + methylphosphonate(1-) [cytosol] + phosphate [cytosol] | several | - | GAP | -
L-valine transport via ABC system (periplasm) | ATP(4-) [cytosol] + H2O [cytosol] + L-valine zwitterion [periplasm] → ADP(3-) [cytosol] + hydron [cytosol] + phosphate [cytosol] + L-valine zwitterion [cytosol] | several | - | IHKEDPDF_03450 and IHKEDPDF_03449 and IHKEDPDF_03453 and IHKEDPDF_03448 and IHKEDPDF_03447 | -
L-valine transport out via proton antiport (periplasm) | hydron [periplasm] + L-valine zwitterion [cytosol] → hydron [cytosol] + L-valine zwitterion [periplasm] | several | - | (IHKEDPDF_02685 and IHKEDPDF_02684) or IHKEDPDF_04148 | -
L-valine reversible transport via proton symport (periplasm) | hydron [periplasm] + L-valine zwitterion [periplasm] → hydron [cytosol] + L-valine zwitterion [cytosol] | several | - | IHKEDPDF_00400 | -
L-alanine transport via ABC system (periplasm) | L-alanine [periplasm] + ATP(4-) [cytosol] + H2O [cytosol] → ADP(3-) [cytosol] + L-alanine [cytosol] + hydron [cytosol] + phosphate [cytosol] | several | - | IHKEDPDF_03447 and IHKEDPDF_03449 and IHKEDPDF_03448 and IHKEDPDF_03453 and IHKEDPDF_03450 | -
L-alanine export via facilited diffusion | L-alanine [cytosol] → L-alanine [periplasm] | several | - | IHKEDPDF_02672 | -
L-alanine transport in via sodium symport (periplasm) | L-alanine [periplasm] + sodium(1+) [periplasm] → L-alanine [cytosol] + sodium(1+) [cytosol] | several | - | IHKEDPDF_00006 | -
L-alanine transport in via proton symport (periplasm) | L-alanine [periplasm] + hydron [periplasm] → L-alanine [cytosol] + hydron [cytosol] | several | - | IHKEDPDF_04217 or IHKEDPDF_04137 | -
choline transport via ABC system (periplasm) | ATP(4-) [cytosol] + choline [periplasm] + H2O [cytosol] → ADP(3-) [cytosol] + choline [cytosol] + hydron [cytosol] + phosphate [cytosol] | several | - | IHKEDPDF_02132 and IHKEDPDF_02131 and IHKEDPDF_02134 and IHKEDPDF_02133 | -
choline transport via proton antiport (periplasm) | choline [cytosol] + hydron [periplasm] → choline [periplasm] + hydron [cytosol] | several | - | IHKEDPDF_00538 | -
choline transport via proton symport (periplasm) | choline [periplasm] + hydron [periplasm] → choline [cytosol] + hydron [cytosol] | several | - | IHKEDPDF_00314 or IHKEDPDF_01805 | -
L-cysteine uptake via ABC system (periplasm) | ATP(4-) [cytosol] + L-cysteine zwitterion [periplasm] + H2O [cytosol] → ADP(3-) [cytosol] + L-cysteine zwitterion [cytosol] + hydron [cytosol] + phosphate [cytosol] | several | 3.6.3.21 | IHKEDPDF_01922 and IHKEDPDF_01924 and IHKEDPDF_01921 | -
L-cysteine export via ABC system (cytoplasm to periplasm) | ATP(4-) [cytosol] + L-cysteine zwitterion [cytosol] + H2O [cytosol] → ADP(3-) [cytosol] + L-cysteine zwitterion [periplasm] + hydron [cytosol] + phosphate [cytosol] | several | 3.6.3.21 | IHKEDPDF_00886 and IHKEDPDF_00885 | -
L-cysteine export via facilitated transport | L-cysteine zwitterion [cytosol] → L-cysteine zwitterion [periplasm] | several | - | IHKEDPDF_02588 or IHKEDPDF_01534 | -
L-leucine transport via ABC system (periplasm) | ATP(4-) [cytosol] + H2O [cytosol] + L-leucine zwitterion [periplasm] → ADP(3-) [cytosol] + hydron [cytosol] + L-leucine zwitterion [cytosol] + phosphate [cytosol] | several | - | (IHKEDPDF_03448 and IHKEDPDF_03453 and IHKEDPDF_03450 and IHKEDPDF_03447 and IHKEDPDF_03449) or (IHKEDPDF_03451 and IHKEDPDF_03449 and IHKEDPDF_03448 and IHKEDPDF_03450 and IHKEDPDF_03447) | -
L-leucine transport out via proton antiport (periplasm) | hydron [periplasm] + L-leucine zwitterion [cytosol] → hydron [cytosol] + L-leucine zwitterion [periplasm] | several | - | IHKEDPDF_01802 or IHKEDPDF_04148 | -
L-leucine reversible transport via proton symport (periplasm) | hydron [periplasm] + L-leucine zwitterion [periplasm] → hydron [cytosol] + L-leucine zwitterion [cytosol] | several | - | IHKEDPDF_00400 | -
L-methionine transport via ABC system (periplasm) | ATP(4-) [cytosol] + H2O [cytosol] + L-methionine [periplasm] → ADP(3-) [cytosol] + hydron [cytosol] + L-methionine [cytosol] + phosphate [cytosol] | several | - | IHKEDPDF_00193 and IHKEDPDF_00192 and IHKEDPDF_00194 | -
L-methionine tranport out via proton antiport (periplasm) | hydron [periplasm] + L-methionine [cytosol] → hydron [cytosol] + L-methionine [periplasm] | several | - | IHKEDPDF_01802 or IHKEDPDF_04148 | -
L-serine via sodium symport (periplasm) | sodium(1+) [periplasm] + L-serine [periplasm] → sodium(1+) [cytosol] + L-serine [cytosol] | several | - | IHKEDPDF_03087 | -
L-serine export via facilitated transport | L-serine [cytosol] → L-serine [periplasm] | several | - | IHKEDPDF_01534 | -
L-serine reversible transport via proton symport (periplasm) | hydron [periplasm] + L-serine [periplasm] → hydron [cytosol] + L-serine [cytosol] | several | - | IHKEDPDF_02800 or IHKEDPDF_03112 | -
L-isoleucine transport via ABC system (periplasm) | ATP(4-) [cytosol] + H2O [cytosol] + L-isoleucine zwitterion [periplasm] → ADP(3-) [cytosol] + hydron [cytosol] + L-isoleucine zwitterion [cytosol] + phosphate [cytosol] | several | - | IHKEDPDF_03449 and IHKEDPDF_03448 and IHKEDPDF_03453 and IHKEDPDF_03450 and IHKEDPDF_03447 | -
L-isoleucine transport out via proton antiport (periplasm) | hydron [periplasm] + L-isoleucine zwitterion [cytosol] → hydron [cytosol] + L-isoleucine zwitterion [periplasm] | several | - | IHKEDPDF_04148 | -
L-isoleucine reversible transport via proton symport (periplasm) | hydron [periplasm] + L-isoleucine zwitterion [periplasm] → hydron [cytosol] + L-isoleucine zwitterion [cytosol] | several | - | IHKEDPDF_00400 | -
spermidine transport via ABC system (periplasm) | ATP(4-) [cytosol] + H2O [cytosol] + spermidine(3+) [periplasm] → ADP(3-) [cytosol] + hydron [cytosol] + phosphate [cytosol] + spermidine(3+) [cytosol] | several | 3.6.3.31 | (IHKEDPDF_01119 and IHKEDPDF_01121 and IHKEDPDF_01120 and IHKEDPDF_01122) or (IHKEDPDF_01445 and IHKEDPDF_01444 and IHKEDPDF_01443 and IHKEDPDF_01442) | -
spermidine transport out via proton antiport (periplasm) | hydron [periplasm] + spermidine(3+) [cytosol] → hydron [cytosol] + spermidine(3+) [periplasm] | several | - | IHKEDPDF_01601 and IHKEDPDF_01600 | -
Reduced glutathione via ABC system (periplasm) | ATP(4-) [cytosol] + glutathionate(1-) [periplasm] + H2O [cytosol] → ADP(3-) [cytosol] + glutathionate(1-) [cytosol] + hydron [cytosol] + phosphate [cytosol] | several | - | IHKEDPDF_00830 and IHKEDPDF_00829 and IHKEDPDF_00828 and IHKEDPDF_00831 | -
glutathione export via ABC system (cytoplasm to periplasm) | ATP(4-) [cytosol] + glutathionate(1-) [cytosol] + H2O [cytosol] → ADP(3-) [cytosol] + glutathionate(1-) [periplasm] + hydron [cytosol] + phosphate [cytosol] | several | - | IHKEDPDF_00885 and IHKEDPDF_00886 | -
glycine transport in via sodium symport (periplasm) | glycine [periplasm] + sodium(1+) [periplasm] → glycine [cytosol] + sodium(1+) [cytosol] | several | - | IHKEDPDF_00006 | -
glycine transport via facillitated diffusion | glycine [cytosol] ⇌ glycine [periplasm] | several | - | IHKEDPDF_03927 | -
glycine transport in via proton symport (periplasm) | glycine [periplasm] + hydron [periplasm] → glycine [cytosol] + hydron [cytosol] | several | - | IHKEDPDF_01805 or IHKEDPDF_04217 | -
Fructoselysine transport via proton symport (periplasm) | fructosyllysine(1+) [periplasm] + hydron [periplasm] → fructosyllysine(1+) [cytosol] + hydron [cytosol] | several | - | IHKEDPDF_03365 | -
psicoselysine transport via proton symport (periplasm) | hydron [periplasm] + psicosyllysine(1+) [periplasm] → hydron [cytosol] + psicosyllysine(1+) [cytosol] | several | - | IHKEDPDF_03365 | -
beta-alanine transport in via proton symport (periplasm) | beta-alanine [periplasm] + hydron [periplasm] → beta-alanine [cytosol] + hydron [cytosol] | several | - | IHKEDPDF_04217 | -
D-alanine transport in via proton symport (periplasm) | D-alanine [periplasm] + hydron [periplasm] → D-alanine [cytosol] + hydron [cytosol] | several | - | IHKEDPDF_04217 | -
L-galactonate transport via proton symport (periplasm) | L-galactonate [periplasm] + hydron [periplasm] → L-galactonate [cytosol] + hydron [cytosol] | several | - | IHKEDPDF_04366 | -
thymine transport out via proton antiport (periplasm) | hydron [periplasm] + thymine [cytosol] → hydron [cytosol] + thymine [periplasm] | several | - | - | -
ethanolamine transport in via proton symport | ethanolaminium(1+) [periplasm] + hydron [periplasm] → ethanolaminium(1+) [cytosol] + hydron [cytosol] | several | - | - | -
L-alanyl-L-glutamate transport in via proton symport (periplasm) | L-alanyl-L-glutamate(1-) [periplasm] + hydron [periplasm] → L-alanyl-L-glutamate(1-) [cytosol] + hydron [cytosol] | several | - | IHKEDPDF_01637 or IHKEDPDF_03490 or IHKEDPDF_04137 or IHKEDPDF_00707 | -
L-alanyl-D-glutamate transport in via proton symport (periplasm) | L-alanyl-D-glutamate(1-) [periplasm] + hydron [periplasm] → L-alanyl-D-glutamate(1-) [cytosol] + hydron [cytosol] | several | - | IHKEDPDF_00707 or IHKEDPDF_01637 or IHKEDPDF_03490 or IHKEDPDF_04137 | -
Biotin transport via proton symport (periplasm) | biotinate [periplasm] + hydron [periplasm] → biotinate [cytosol] + hydron [cytosol] | several | - | - | -
D-tartrate transport via proton symport (3 H) (periplasm) | 3 hydron [periplasm] + D-tartrate(2-) [periplasm] → 3 hydron [cytosol] + D-tartrate(2-) [cytosol] | several | - | IHKEDPDF_04129 | -
quorum signal AI-2 exporter | (2R,4S)-2-methyltetrahydrofuran-2,3,3,4-tetrol [cytosol] → (2R,4S)-2-methyltetrahydrofuran-2,3,3,4-tetrol [periplasm] | several | - | IHKEDPDF_01602 | -
autoinducer-2 ABC transporter | ATP(4-) [cytosol] + H2O [cytosol] + (2R,4S)-2-methyltetrahydrofuran-2,3,3,4-tetrol [periplasm] → ADP(3-) [cytosol] + hydron [cytosol] + (2R,4S)-2-methyltetrahydrofuran-2,3,3,4-tetrol [cytosol] + phosphate [cytosol] | several | - | IHKEDPDF_01517 and IHKEDPDF_01514 and IHKEDPDF_01516 and IHKEDPDF_01515 | -
cholate transport via proton antiport | Cholate c [cytosol] + hydron [periplasm] → Cholate c [periplasm] + hydron [cytosol] | several | - | IHKEDPDF_04348 | -
4-hydroxybenzoate transport out via antiporter | 4-hydroxybenzoate [cytosol] + hydron [periplasm] → 4-hydroxybenzoate [periplasm] + hydron [cytosol] | several | - | IHKEDPDF_03234 and IHKEDPDF_03235 | -
uric acid transporter | hydron [periplasm] + 7H-purine-2,6,8-triol [periplasm] → hydron [cytosol] + 7H-purine-2,6,8-triol [cytosol] | several | - | IHKEDPDF_02892 | -